Cardiolipin Biosynthesis CL(i-13:0/a-21:0/i-24:0/i-16:0) (SMP0056552, PW057470)

Organism: Homo sapiens
Category: Disease

Reactions and transport:
1. NADH + Dihydroxyacetone phosphate + Hydrogen Ion => NAD + Glycerol 3-phosphate; catalysed by Glycerol-3-phosphate dehydrogenase [NAD(+)], cytoplasmic (GPD1)
2. Isotridecanoyl-CoA + Glycerol 3-phosphate => Coenzyme A + LPA(i-13:0/0:0); catalysed by Glycerol-3-phosphate acyltransferase 1, mitochondrial (GPAM)
3. LPA(i-13:0/0:0) + Anteisoheneicosanoyl-CoA => Coenzyme A + PA(i-13:0/a-21:0); catalysed by 1-acyl-sn-glycerol-3-phosphate acyltransferase epsilon (AGPAT5)
4. Cytidine triphosphate + PA(i-13:0/a-21:0) => Pyrophosphate + CDP-DG(i-13:0/a-21:0); catalysed by Phosphatidate cytidylyltransferase 2 (CDS2); EC 2.7.7.41
5. CDP-DG(i-13:0/a-21:0) + Glycerol 3-phosphate => Cytidine monophosphate + PGP(i-13:0/a-21:0); catalysed by CDP-diacylglycerol--glycerol-3-phosphate 3-phosphatidyltransferase, mitochondrial (PGS1); EC 2.7.8.5
6. PGP(i-13:0/a-21:0) + Water => PG(i-13:0/a-21:0) + Phosphate; catalysed by Phosphatidylglycerophosphatase and protein-tyrosine phosphatase 1 (PTPMT1)
7. PG(i-13:0/a-21:0) + CDP-DG(i-24:0/i-16:0) => Cytidine monophosphate + CL(i-13:0/a-21:0/i-24:0/i-16:0); catalysed by Cardiolipin synthase (CRLS1)

Linked pathways:
Glycolysis via Dihydroxyacetone phosphate

Proteins:
Phosphatidate cytidylyltransferase 2 (CDS2, O95674); Cardiolipin synthase (CRLS1, Q9UJA2); CDP-diacylglycerol--glycerol-3-phosphate 3-phosphatidyltransferase, mitochondrial (PGS1, Q32NB8); Glycerol-3-phosphate acyltransferase 1, mitochondrial (GPAM, Q9HCL2); Glycerol-3-phosphate dehydrogenase [NAD(+)], cytoplasmic (GPD1, P21695); Phosphatidylglycerophosphatase and protein-tyrosine phosphatase 1 (PTPMT1, Q8WUK0); 1-acyl-sn-glycerol-3-phosphate acyltransferase epsilon (AGPAT5, Q9NUQ2)

Metabolites:
Anteisoheneicosanoyl-CoA; CDP-DG(i-13:0/a-21:0); CDP-DG(i-24:0/i-16:0); CL(i-13:0/a-21:0/i-24:0/i-16:0); Coenzyme A; Cytidine monophosphate; Cytidine triphosphate; Dihydroxyacetone phosphate; Glycerol 3-phosphate; Hydrogen Ion; Isotridecanoyl-CoA; LPA(i-13:0/0:0); NAD; NADH; PA(i-13:0/a-21:0); PG(i-13:0/a-21:0); PGP(i-13:0/a-21:0); Phosphate; Pyrophosphate; Water

Description:
Cardiolipin (CL) is an important component of the inner mitochondrial membrane where it constitutes about 20% of the total lipid composition. It is essential for the optimal function of numerous enzymes that are involved in mitochondrial energy metabolism. (Wikipedia) Cardiolipin biosynthesis occurs mainly in the mitochondria, but there also exists an alternative synthesis route for CDP-diacylglycerol that takes place in the endoplasmic reticulum. This second route may supplement this pathway. All membrane-localized enzymes are coloured dark green in the image. First, dihydroxyacetone phosphate (or glycerone phosphate) from glycolysis is used by the cytosolic enzyme glycerol-3-phosphate dehydrogenase [NAD(+)] to synthesize sn-glycerol 3-phosphate. Second, the mitochondrial outer membrane enzyme glycerol-3-phosphate acyltransferase esterifies an acyl-group to the sn-1 position of sn-glycerol 3-phosphate to form 1-acyl-sn-glycerol 3-phosphate (lysophosphatidic acid or LPA). Third, the enzyme 1-acyl-sn-glycerol-3-phosphate acyltransferase converts LPA into phosphatidic acid (PA or 1,2-diacyl-sn-glycerol 3-phosphate) by esterifying an acyl-group to the sn-2 position of the glycerol backbone. PA is then transferred to the inner mitochondrial membrane to continue cardiolipin synthesis. Fourth, magnesium-dependent phosphatidate cytidylyltransferase catalyzes the conversion of PA into CDP-diacylglycerol. Fifth, CDP-diacylglycerol--glycerol-3-phosphate 3-phosphatidyltransferase synthesizes phosphatidylglycerophosphate (PGP). Sixth, phosphatidylglycerophosphatase and protein-tyrosine phosphatase dephosphorylates PGP to form phosphatidylglycerol (PG). Last, cardiolipin synthase catalyzes the synthesis of cardiolipin by transferring a phosphatidyl group from a second CDP-diacylglycerol to PG. It requires a divalent metal cation cofactor. Newly synthesized cardiolipins undergo remodeling, a process carried out by the enzyme tafazzin. A mutated tafazzin gene disrupts this post-synthetic remodeling and causes Barth syndrome (BTHS), an X-linked human disease (PMID: 16973164). BTHS patients seem to lack acyl specificity and consequently, many potential cardiolipin species can exist (PMID: 16226238).

References:
PMID 16678169, PMID 21173190, PMID 22409430, PMID 18238778, PMID 16460752, PMID 24549054, PMID 7772607, PMID 14702039, PMID 17974005